Folate biosynthesis in Listeria monocytogenes SLCC2755
Subsystem of Path2Models BMID000000142783, a genome-scale metabolic model of Listeria monocytogenes SLCC2755. It holds 21 reactions and 11 genes.
The model assigns no subsystems; reactions are grouped by the KEGG pathway of their KEGG reaction, so a group may be only a fragment of its pathway. Arrows are two-way because the pipeline did not curate directions.

- H(+) + NADH(2-) + folate <=> dihydrofolate(2-) + NAD(+) in the intracellular. dihydrofolate:NAD+ oxidoreductase (EC 1.5.1.3), encoded by LMOSLCC2755_1934.
- H(+) + NADH(2-) + dihydrofolate(2-) <=> (6S)-5,6,7,8-tetrahydrofolate + NAD(+) in the intracellular. 5,6,7,8-tetrahydrofolate:NAD+ oxidoreductase (EC 1.5.1.3), encoded by LMOSLCC2755_1934.
- 2 H(+) + 2 NADH(2-) + folate <=> (6S)-5,6,7,8-tetrahydrofolate + 2 NAD(+) in the intracellular. 5,6,7,8-tetrahydrofolate:NAD+ oxidoreductase (EC 1.5.1.3), encoded by LMOSLCC2755_1934.
- H(+) + dihydrofolate(2-) + NADPH <=> NADP(+) + (6S)-5,6,7,8-tetrahydrofolate in the intracellular. 5,6,7,8-tetrahydrofolate:NADP+ oxidoreductase (EC 1.5.1.3), encoded by LMOSLCC2755_1934.
- H(+) + NADPH + folate <=> dihydrofolate(2-) + NADP(+) in the intracellular. dihydrofolate:NADP+ oxidoreductase (EC 1.5.1.3), encoded by LMOSLCC2755_1934.
- H(+) + dihydrofolate(2-) + ADP + phosphate <=> ATP + L-glutamate + 7,8-dihydropteroate in the intracellular. 7,8-dihydropteroate:L-glutamate ligase (ADP-forming) (EC 6.3.2.12, 6.3.2.17), encoded by LMOSLCC2755_1559.
- 2-Amino-4-hydroxy-6-hydroxymethyl-7,8-dihydropteridine diphosphate + 4-aminobenzoate <=> diphosphate(3-) + 7,8-dihydropteroate in the intracellular. 2-amino-4-hydroxy-6-hydroxymethyl-7,8-dihydropteridine-diphosphate:4-aminobenzoate 2-amino-4-hydroxydihydropteridine-6-methenyltransferase (EC 2.5.1.15), encoded by LMOSLCC2755_0222.
- H2O + 7,8-dihydropteroate <=> 4-aminobenzoate + 2-amino-6-(hydroxymethyl)-7,8-dihydropteridin-4-ol in the intracellular. 2-amino-4-hydroxy-6-hydroxymethyl-7,8-dihydropteridine:4-aminobenzoate 2-amino-4-hydroxydihydropteridine-6-methenyltransferase (EC 2.5.1.15), encoded by LMOSLCC2755_0222.
- H(+) + 2-Amino-4-hydroxy-6-hydroxymethyl-7,8-dihydropteridine diphosphate + AMP <=> ATP + 2-amino-6-(hydroxymethyl)-7,8-dihydropteridin-4-ol in the intracellular. ATP:2-amino-4-hydroxy-6-hydroxymethyl-7,8-dihydropteridine 6'-pyrophosphotransferase (EC 2.7.6.3), encoded by LMOSLCC2755_0224.
- 7,8-dihydroneopterin <=> glycolaldehyde + 2-amino-6-(hydroxymethyl)-7,8-dihydropteridin-4-ol in the intracellular. 2-amino-4-hydroxy-6-(D-erythro-1,2,3-trihydroxypropyl)-7,8-dihydropteridine glycolaldehyde-lyase (EC 4.1.2.25), encoded by LMOSLCC2755_0223.
- H(+) + pyruvate + 4-aminobenzoate <=> 4-amino-4-deoxychorismate(1-) in the intracellular. 4-amino-4-deoxychorismate pyruvate-lyase (EC 4.1.3.38), encoded by LMOSLCC2755_2773.
- chorismate(2-) + L-glutamine zwitterion <=> 4-amino-4-deoxychorismate(1-) + L-glutamate in the intracellular. chorismate:L-glutamine aminotransferase (EC 2.6.1.85), encoded by LMOSLCC2755_2773.
- Tetrahydrofolyl-[Glu](n) + ATP + L-glutamate <=> Tetrahydrofolyl-[Glu](n) + ADP + phosphate in the intracellular. Tetrahydrofolyl-[Glu](n):L-glutamate gamma-ligase (ADP-forming) (EC 6.3.2.17), encoded by LMOSLCC2755_1559.
- ATP + (6S)-5,6,7,8-tetrahydrofolate + L-glutamate <=> a tetrahydrofolate-glutamate + ADP + phosphate in the intracellular. Tetrahydrofolate:L-glutamate gamma-ligase (ADP-forming) (EC 6.3.2.17), encoded by LMOSLCC2755_1559.
- H2O + GTP <=> diphosphate(3-) + cyclic pyranopterin monophosphate hydrate in the intracellular. GTP 8,9-lyase (cyclic pyranopterin monophosphate-forming) (EC 4.1.99.18), encoded by LMOSLCC2755_1048 or LMOSLCC2755_1049.
- cyclic pyranopterin monophosphate hydrate + 2 a sulfur acceptor <=> Molybdopterin in the intracellular. R09395, encoded by LMOSLCC2755_1046 or LMOSLCC2755_1047.
- 2 H(+) + 2 NADPH + folate <=> 2 NADP(+) + (6S)-5,6,7,8-tetrahydrofolate in the intracellular. 5,6,7,8-tetrahydrofolate:NADP+ oxidoreductase (EC 1.5.1.3), encoded by LMOSLCC2755_1934.
- H(+) + H2O + 7,8-dihydroneopterin 3'-triphosphate(4-) <=> 2,5-Diamino-6-(5'-triphosphoryl-3',4'-trihydroxy-2'-oxopentyl)- amino-4-oxopyrimidine in the intracellular. 2-Amino-4-hydroxy-6-(erythro-1,2,3-trihydroxypropyl) dihydropteridine triphosphate hydrolase (EC 3.5.4.16), encoded by LMOSLCC2755_1993.
- H(+) + triaminopyrimidine triphosphate <=> 2,5-Diamino-6-(5'-triphosphoryl-3',4'-trihydroxy-2'-oxopentyl)- amino-4-oxopyrimidine in the intracellular. 2,5-Diaminopyrimidine nucleoside triphosphate mutase (EC 3.5.4.16), encoded by LMOSLCC2755_1993.
- H(+) + H2O + GTP <=> Formamidopyrimidine nucleoside triphosphate in the intracellular. GTP 8,9-hydrolase (EC 3.5.4.16), encoded by LMOSLCC2755_1993.
- H2O + Formamidopyrimidine nucleoside triphosphate <=> 2 H(+) + formate + triaminopyrimidine triphosphate in the intracellular. formamidopyrimidine nucleoside triphosphate amidohydrolase (EC 3.5.4.16), encoded by LMOSLCC2755_1993.